One subsystem of Core_model_1_0_0_alpha (Subasree514/Flux_Simulations), a genome-scale metabolic model of an organism or community that the file does not name: 286 reactions.
The model file names no subsystems; reactions are grouped by the subsystem or pathway that their identifiers have in BiGG, VMH, KEGG or MetaCyc, so a group may be only a fragment of its pathway.

1. 2KG_ACONITATE_mc
   2-KETOGLUTARATE [mitochondrion] + CIS-ACONITATE [cytosol] + H+ [cytosol] ⇌ 2-KETOGLUTARATE [cytosol] + CIS-ACONITATE [mitochondrion] + H+ [mitochondrion]

2. 2KG_CIT_mc
   2-KETOGLUTARATE [mitochondrion] + Citrate [cytosol] + H+ [cytosol] ⇌ 2-KETOGLUTARATE [cytosol] + Citrate [mitochondrion] + H+ [mitochondrion]

3. 2KG_ISOCITRATE_mc
   2-KETOGLUTARATE [mitochondrion] + H+ [cytosol] + THREO-DS-ISO-CITRATE [cytosol] ⇌ 2-KETOGLUTARATE [cytosol] + H+ [mitochondrion] + THREO-DS-ISO-CITRATE [mitochondrion]

4. 2KG_MAL_mc
   2-KETOGLUTARATE [mitochondrion] + L-Malate [cytosol] ⇌ 2-KETOGLUTARATE [cytosol] + L-Malate [mitochondrion]

5. 2KG_MAL_pc
   2-KETOGLUTARATE [compartment p] + L-Malate [cytosol] ⇌ 2-KETOGLUTARATE [cytosol] + L-Malate [compartment p]

6. 2KG_OAA_mc
   2-KETOGLUTARATE [mitochondrion] + OXALACETIC_ACID [cytosol] ⇌ 2-KETOGLUTARATE [cytosol] + OXALACETIC_ACID [mitochondrion]

7. 2KG_SUC_mc
   2-KETOGLUTARATE [mitochondrion] + Succinate [cytosol] ⇌ 2-KETOGLUTARATE [cytosol] + Succinate [mitochondrion]

8. 2_KETOGLUTARATE_xc
   2-KETOGLUTARATE [compartment x] ⇌ 2-KETOGLUTARATE [cytosol]

9. MAL_SUC_mc
   L-Malate [mitochondrion] + Succinate [cytosol] ⇌ L-Malate [cytosol] + Succinate [mitochondrion]

10. GLT_MAL_pc
   L-Glutamate [compartment p] + L-Malate [cytosol] ⇌ L-Glutamate [cytosol] + L-Malate [compartment p]

11. GLN_GLU_mc
   L-Glutamine [mitochondrion] + L-Glutamate [cytosol] ⇌ L-Glutamine [cytosol] + L-Glutamate [mitochondrion]

12. GLN_GLU_pc
   L-Glutamine [compartment p] + L-Glutamate [cytosol] ⇌ L-Glutamine [cytosol] + L-Glutamate [compartment p]

13. GLN_PROTON_vc
   L-Glutamine [cytosol] + H+ [vacuole] → L-Glutamine [vacuole] + H+ [cytosol]

14. GLN_PROTON_rev_vc
   L-Glutamine [vacuole] + H+ [vacuole] → L-Glutamine [cytosol] + H+ [cytosol]

15. L_ASPARTATE_GLU_mc
   L-Glutamate [cytosol] + L-ASPARTATE [mitochondrion] ⇌ L-Glutamate [mitochondrion] + L-ASPARTATE [cytosol]

16. PRO_GLU_mc
   L-Glutamate [cytosol] + L-Proline [mitochondrion] ⇌ L-Glutamate [mitochondrion] + L-Proline [cytosol]

17. PROLINE--TRNA-LIGASE-RXN:Proline--tRNA ligase, EC 6.1.1.4
   ATP [cytosol] + H+ [compartment p] + L-Proline [cytosol] + Charged PRO tRNAs [cytosol] → AMP [cytosol] + Charged PRO tRNAs [cytosol] + PPi [cytosol]

18. PRO_PROTON_vc
   H+ [vacuole] + L-Proline [cytosol] → H+ [cytosol] + L-Proline [vacuole]

19. PRO_PROTON_rev_vc
   H+ [vacuole] + L-Proline [vacuole] → H+ [cytosol] + L-Proline [cytosol]

20. PRO_mc
   L-Proline [mitochondrion] ⇌ L-Proline [cytosol]

21. L_ASPARTATE_PROTON_vc
   L-ASPARTATE [cytosol] + H+ [vacuole] → L-ASPARTATE [vacuole] + H+ [cytosol]

22. L_ASPARTATE_PROTON_rev_vc
   L-ASPARTATE [vacuole] + H+ [vacuole] → L-ASPARTATE [cytosol] + H+ [cytosol]

23. L_ASPARTATE_pc
   L-ASPARTATE [compartment p] ⇌ L-ASPARTATE [cytosol]

24. L_ASPARTATE_xc
   L-ASPARTATE [compartment x] ⇌ L-ASPARTATE [cytosol]

25. GLT_PROTON_vc
   L-Glutamate [cytosol] + H+ [vacuole] → L-Glutamate [vacuole] + H+ [cytosol]

26. GLT_PROTON_rev_vc
   L-Glutamate [vacuole] + H+ [vacuole] → L-Glutamate [cytosol] + H+ [cytosol]

27. GLT_xc
   L-Glutamate [compartment x] ⇌ L-Glutamate [cytosol]

28. OAA_MAL_pc
   L-Malate [cytosol] + OXALACETIC_ACID [compartment p] ⇌ L-Malate [compartment p] + OXALACETIC_ACID [cytosol]

29. OAA_ACONITATE_mc
   CIS-ACONITATE [cytosol] + OXALACETIC_ACID [mitochondrion] + H+ [cytosol] ⇌ CIS-ACONITATE [mitochondrion] + OXALACETIC_ACID [cytosol] + H+ [mitochondrion]

30. CIT_ACONITATE_mc
   CIS-ACONITATE [cytosol] + Citrate [mitochondrion] ⇌ CIS-ACONITATE [mitochondrion] + Citrate [cytosol]

31. ISOCITRATE_ACONITATE_mc
   CIS-ACONITATE [cytosol] + THREO-DS-ISO-CITRATE [mitochondrion] ⇌ CIS-ACONITATE [mitochondrion] + THREO-DS-ISO-CITRATE [cytosol]

32. MAL_ACONITATE_mc
   CIS-ACONITATE [cytosol] + L-Malate [mitochondrion] + H+ [cytosol] ⇌ CIS-ACONITATE [mitochondrion] + L-Malate [cytosol] + H+ [mitochondrion]

33. SUC_ACONITATE_mc
   CIS-ACONITATE [cytosol] + H+ [cytosol] + Succinate [mitochondrion] ⇌ CIS-ACONITATE [mitochondrion] + H+ [mitochondrion] + Succinate [cytosol]

34. OAA_SUC_mc
   OXALACETIC_ACID [mitochondrion] + Succinate [cytosol] ⇌ OXALACETIC_ACID [cytosol] + Succinate [mitochondrion]

35. OAA_CIT_mc
   Citrate [cytosol] + OXALACETIC_ACID [mitochondrion] + H+ [cytosol] ⇌ Citrate [mitochondrion] + OXALACETIC_ACID [cytosol] + H+ [mitochondrion]

36. CIT_ISOCITRATE_mc
   Citrate [mitochondrion] + THREO-DS-ISO-CITRATE [cytosol] ⇌ Citrate [cytosol] + THREO-DS-ISO-CITRATE [mitochondrion]

37. CIT_PROTON_vc
   Citrate [cytosol] → Citrate [vacuole]

38. CIT_PROTON_rev_vc
   Citrate [vacuole] + 2 H+ [vacuole] → Citrate [cytosol] + 2 H+ [cytosol]

39. CIT_xc
   Citrate [compartment x] ⇌ Citrate [cytosol]

40. MAL_CIT_mc
   Citrate [cytosol] + L-Malate [mitochondrion] + H+ [cytosol] ⇌ Citrate [mitochondrion] + L-Malate [cytosol] + H+ [mitochondrion]

41. SUC_CIT_mc
   Citrate [cytosol] + H+ [cytosol] + Succinate [mitochondrion] ⇌ Citrate [mitochondrion] + H+ [mitochondrion] + Succinate [cytosol]

42. SUC_FUM_mc
   Fumarate [cytosol] + Succinate [mitochondrion] ⇌ Fumarate [mitochondrion] + Succinate [cytosol]

43. SUC_ISOCITRATE_mc
   H+ [cytosol] + Succinate [mitochondrion] + THREO-DS-ISO-CITRATE [cytosol] ⇌ H+ [mitochondrion] + Succinate [cytosol] + THREO-DS-ISO-CITRATE [mitochondrion]

44. SUC_Pi_mc
   Pi [cytosol] + Succinate [mitochondrion] ⇌ Pi [mitochondrion] + Succinate [cytosol]

45. SUC_SO4_mc
   Succinate [mitochondrion] + Sulfate [cytosol] ⇌ Succinate [cytosol] + Sulfate [mitochondrion]

46. SUC_xc
   Succinate [compartment x] ⇌ Succinate [cytosol]

47. MAL_SO4_mc
   L-Malate [mitochondrion] + Sulfate [cytosol] ⇌ L-Malate [cytosol] + Sulfate [mitochondrion]

48. MAL CIT reverse vc
   Citrate [vacuole] + L-Malate [cytosol] → Citrate [cytosol] + L-Malate [vacuole]

49. MAL_CIT_vc
   Citrate [cytosol] + L-Malate [vacuole] → Citrate [vacuole] + L-Malate [cytosol]

50. MAL_ISOCITRATE_mc
   L-Malate [mitochondrion] + H+ [cytosol] + THREO-DS-ISO-CITRATE [cytosol] ⇌ L-Malate [cytosol] + H+ [mitochondrion] + THREO-DS-ISO-CITRATE [mitochondrion]

51. MAL_PROTON_vc
   L-Malate [cytosol] → L-Malate [vacuole]

52. MAL_PROTON_rev_vc
   L-Malate [vacuole] + H+ [vacuole] → L-Malate [cytosol] + H+ [cytosol]

53. MAL_Pi_mc
   L-Malate [mitochondrion] + Pi [cytosol] ⇌ L-Malate [cytosol] + Pi [mitochondrion]

54. MAL_xc
   L-Malate [compartment x] ⇌ L-Malate [cytosol]

55. OAA_MAL_mc
   L-Malate [cytosol] + OXALACETIC_ACID [mitochondrion] ⇌ L-Malate [mitochondrion] + OXALACETIC_ACID [cytosol]

56. OAA_ISOCITRATE_mc
   OXALACETIC_ACID [mitochondrion] + H+ [cytosol] + THREO-DS-ISO-CITRATE [cytosol] ⇌ OXALACETIC_ACID [cytosol] + H+ [mitochondrion] + THREO-DS-ISO-CITRATE [mitochondrion]

57. OAA_Pi_mc
   OXALACETIC_ACID [mitochondrion] + Pi [cytosol] ⇌ OXALACETIC_ACID [cytosol] + Pi [mitochondrion]

58. OAA_SO4_mc
   OXALACETIC_ACID [mitochondrion] + Sulfate [cytosol] ⇌ OXALACETIC_ACID [cytosol] + Sulfate [mitochondrion]

59. OAA_xc
   OXALACETIC_ACID [compartment x] ⇌ OXALACETIC_ACID [cytosol]

60. SUCCINATE-DEHYDROGENASE-UBIQUINONE-RXN:Succinate dehydrogenase (ubiquinone), EC 1.3.5.1
   Succinate [mitochondrion] + UBIQUINONE [mc] → Fumarate [mitochondrion] + UBIQUINOL [mc]

61. SUCCINATE-DEHYDROGENASE-UBIQUINONE-RXN:Succinate dehydrogenase (ubiquinone), EC 1.3.5.1
   Succinate [mitochondrion] + UBIQUINONE [mi] → Fumarate [mitochondrion] + UBIQUINOL [mi]

62. THREO_DS_ISO_CITRATE_xc
   THREO-DS-ISO-CITRATE [compartment x] ⇌ THREO-DS-ISO-CITRATE [cytosol]

63. 2K-ADIPATE_mc
   2K-ADIPATE [mitochondrion] ⇌ 2K-ADIPATE [cytosol]

64. 2-METHYLACYL-COA-DEHYDROGENASE-RXN:2-methylacyl-CoA dehydrogenase, EC 1.3.99.12
   2-METHYL-BUTYRYL-COA [mitochondrion] + UBIQUINONE [mi] → (E)-2-methylcrotonoyl-CoA [mitochondrion] + UBIQUINOL [mi]

65. 2-METHYL-3-HYDROXY-BUTYRYL-COA_mc
   2-METHYL-3-HYDROXY-BUTYRYL-COA [mitochondrion] ⇌ 2-METHYL-3-HYDROXY-BUTYRYL-COA [cytosol]

66. 2-METHYL-3-HYDROXY-BUTYRYL-COA_xc
   2-METHYL-3-HYDROXY-BUTYRYL-COA [compartment x] ⇌ 2-METHYL-3-HYDROXY-BUTYRYL-COA [cytosol]

67. 2-METHYL-ACETO-ACETYL-COA_mc
   2-METHYL-ACETO-ACETYL-COA [mitochondrion] ⇌ 2-METHYL-ACETO-ACETYL-COA [cytosol]

68. 2-METHYL-ACETO-ACETYL-COA_xc
   2-METHYL-ACETO-ACETYL-COA [compartment x] ⇌ 2-METHYL-ACETO-ACETYL-COA [cytosol]

69. 2.4.1.46-RXN:UDP-galactose:DAG galactosyltransferase
   UDP-D-Galactose [cytosol] + 1,2-Diacyl-sn-glycerol [compartment p] → D-Galactosyl-12-diacyl-glycerols [compartment p] + H+ [cytosol] + UDP [cytosol]

70. RXN-1225:digalactosyldiacylglycerol synthase, EC 2.4.1.241
   UDP-D-Galactose [cytosol] + D-Galactosyl-12-diacyl-glycerols [compartment p] → Galactosyl-galactosyl-diacyl-glycerols [compartment p] + H+ [cytosol] + UDP [cytosol]

71. 2.7.8.11-RXN:phosphatidylinositol synthase
   CDPDIACYLGLYCEROL [compartment p] + MYO-INOSITOL [cytosol] → CMP [compartment p] + L-1-phosphatidyl-inositols [endoplasmic reticulum] + H+ [cytosol]

72. 3_HYDROXY_PROPIONATE_mc
   3-HYDROXY-PROPIONATE [mitochondrion] ⇌ 3-HYDROXY-PROPIONATE [cytosol]

73. 3_HYDROXY_PROPIONATE_xc
   3-HYDROXY-PROPIONATE [compartment x] ⇌ 3-HYDROXY-PROPIONATE [cytosol]

74. 4_AMINO_BUTYRATE_mc
   4-AMINO-BUTYRATE [mitochondrion] ⇌ 4-AMINO-BUTYRATE [cytosol]

75. 4_AMINO_BUTYRATE_PROTON_vc
   4-AMINO-BUTYRATE [cytosol] + H+ [vacuole] → 4-AMINO-BUTYRATE [vacuole] + H+ [cytosol]

76. 4_AMINO_BUTYRATE_PROTON_rev_vc
   4-AMINO-BUTYRATE [vacuole] + H+ [vacuole] → 4-AMINO-BUTYRATE [cytosol] + H+ [cytosol]

77. 5_METHYL_THF_pc
   5-METHYL-THF [compartment p] ⇌ 5-METHYL-THF [cytosol]

78. ACETALD_mc
   Acetaldehyde [mitochondrion] ⇌ Acetaldehyde [cytosol]

79. ACET_mc
   Acetate [mitochondrion] ⇌ Acetate [cytosol]

80. ACET_pc
   Acetate [compartment p] ⇌ Acetate [cytosol]

81. ACET_xc
   Acetate [compartment x] ⇌ Acetate [cytosol]

82. ADP_pc
   ADP [compartment p] ⇌ ADP [cytosol]

83. AMP_ATP_xc
   AMP [compartment x] + ATP [cytosol] ⇌ AMP [cytosol] + ATP [compartment x]

84. AMP_pc
   AMP [compartment p] ⇌ AMP [cytosol]

85. ARG_mc
   L-Arginine [mitochondrion] ⇌ L-Arginine [cytosol]

86. ARG_CITRULLINE_mc
   L-Arginine [mitochondrion] + L-CITRULLINE [cytosol] ⇌ L-Arginine [cytosol] + L-CITRULLINE [mitochondrion]

87. ARG_HIS_mc
   L-Arginine [mitochondrion] + L-Histidine [cytosol] ⇌ L-Arginine [cytosol] + L-Histidine [mitochondrion]

88. ARG_LYS_mc
   L-Arginine [mitochondrion] + L-Lysine [cytosol] ⇌ L-Arginine [cytosol] + L-Lysine [mitochondrion]

89. ARG_ORNITHINE_mc
   L-Arginine [mitochondrion] + L-ORNITHINE [cytosol] ⇌ L-Arginine [cytosol] + L-ORNITHINE [mitochondrion]

90. ARG_PROTON_vc
   L-Arginine [cytosol] + H+ [vacuole] → L-Arginine [vacuole] + H+ [cytosol]

91. ARG_PROTON_rev_vc
   L-Arginine [vacuole] + H+ [vacuole] → L-Arginine [cytosol] + H+ [cytosol]

92. ARG_pc
   L-Arginine [compartment p] ⇌ L-Arginine [cytosol]

93. HIS_ORNITHINE_mc
   L-Histidine [mitochondrion] + L-ORNITHINE [cytosol] ⇌ L-Histidine [cytosol] + L-ORNITHINE [mitochondrion]

94. HIS_CITRULLINE_mc
   L-Histidine [mitochondrion] + L-CITRULLINE [cytosol] ⇌ L-Histidine [cytosol] + L-CITRULLINE [mitochondrion]

95. HIS_PROTON_vc
   L-Histidine [cytosol] + H+ [vacuole] → L-Histidine [vacuole] + H+ [cytosol]

96. HIS_PROTON_rev_vc
   L-Histidine [vacuole] + H+ [vacuole] → L-Histidine [cytosol] + H+ [cytosol]

97. HIS_pc
   L-Histidine [compartment p] ⇌ L-Histidine [cytosol]

98. ORNITHINE_CITRULLINE_mc
   L-CITRULLINE [cytosol] + L-ORNITHINE [mitochondrion] ⇌ L-CITRULLINE [mitochondrion] + L-ORNITHINE [cytosol]

99. LYS_ORNITHINE_mc
   L-Lysine [mitochondrion] + L-ORNITHINE [cytosol] ⇌ L-Lysine [cytosol] + L-ORNITHINE [mitochondrion]

100. LYS_PROTON_vc
   L-Lysine [cytosol] + H+ [vacuole] → L-Lysine [vacuole] + H+ [cytosol]

101. LYS_PROTON_rev_vc
   L-Lysine [vacuole] + H+ [vacuole] → L-Lysine [cytosol] + H+ [cytosol]

102. LYS_pc
   L-Lysine [compartment p] ⇌ L-Lysine [cytosol]

103. ORNITHINE_CITRULLINE_pc
   L-CITRULLINE [cytosol] + L-ORNITHINE [compartment p] ⇌ L-CITRULLINE [compartment p] + L-ORNITHINE [cytosol]

104. L_CITRULLINE_pc
   L-CITRULLINE [compartment p] ⇌ L-CITRULLINE [cytosol]

105. ATP_ADP_Pi_pc
   ADP [cytosol] + ATP [compartment p] + Pi [cytosol] ⇌ ADP [compartment p] + ATP [cytosol] + Pi [compartment p]

106. ATP_ADP_mc
   ADP [cytosol] + ATP [mitochondrion] ⇌ ADP [mitochondrion] + ATP [cytosol]

107. ATP_AMP_mc
   AMP [cytosol] + ATP [mitochondrion] ⇌ AMP [mitochondrion] + ATP [cytosol]

108. ATP_pc
   ATP [compartment p] ⇌ ATP [cytosol]

109. CO2_ec
   CARBON-DIOXIDE [extracellular space] ⇌ CARBON-DIOXIDE [cytosol]

110. CO2_mc
   CARBON-DIOXIDE [mitochondrion] ⇌ CARBON-DIOXIDE [cytosol]

111. CO2_pc
   CARBON-DIOXIDE [compartment p] ⇌ CARBON-DIOXIDE [cytosol]

112. CO2_xc
   CARBON-DIOXIDE [compartment x] ⇌ CARBON-DIOXIDE [cytosol]

113. Phytenate transport
   phytenate [compartment p] ⇌ phytenate [cytosol]

114. Phytenate transport
   phytenate [compartment x] ⇌ phytenate [cytosol]

115. CYS_mc
   L-Cysteine [mitochondrion] ⇌ L-Cysteine [cytosol]

116. CYSTEINE--TRNA-LIGASE-RXN:Cysteine--tRNA ligase, EC 6.1.1.4
   ATP [cytosol] + L-Cysteine [cytosol] + Charged CYS tRNAs [cytosol] + H+ [compartment p] → AMP [cytosol] + Charged CYS tRNAs [cytosol] + PPi [cytosol]

117. CYS_PROTON_vc
   L-Cysteine [cytosol] + H+ [vacuole] → L-Cysteine [vacuole] + H+ [cytosol]

118. CYS_PROTON_rev_vc
   L-Cysteine [vacuole] + H+ [vacuole] → L-Cysteine [cytosol] + H+ [cytosol]

119. Ca_ec
   CAII [extracellular space] → CAII [cytosol]

120. CA2_rev_vc
   CAII [cytosol] + 3 H+ [vacuole] → CAII [vacuole] + 3 H+ [cytosol]

121. DHAP_Pi_pc
   DIHYDROXY-ACETONE-PHOSPHATE [compartment p] + Pi [cytosol] ⇌ DIHYDROXY-ACETONE-PHOSPHATE [cytosol] + Pi [compartment p]

122. DHAP_3PGA_pc
   DIHYDROXY-ACETONE-PHOSPHATE [compartment p] + 3-Phosphoglycerate [cytosol] ⇌ DIHYDROXY-ACETONE-PHOSPHATE [cytosol] + 3-Phosphoglycerate [compartment p]

123. 3PGA_Pi_pc
   3-Phosphoglycerate [compartment p] + Pi [cytosol] ⇌ 3-Phosphoglycerate [cytosol] + Pi [compartment p]

124. GAP_3PGA_pc
   3-Phosphoglycerate [cytosol] + Glyceraldehyde3-phosphate [compartment p] ⇌ 3-Phosphoglycerate [compartment p] + Glyceraldehyde3-phosphate [cytosol]

125. GAP_Pi_pc
   Glyceraldehyde3-phosphate [compartment p] + Pi [cytosol] ⇌ Glyceraldehyde3-phosphate [cytosol] + Pi [compartment p]

126. DIACYLGLYCEROL_pr
   1,2-Diacyl-sn-glycerol [compartment p] ⇌ 1,2-Diacyl-sn-glycerol [endoplasmic reticulum]

127. DIACYLGLYCEROL-O-ACYLTRANSFERASE-RXN:diacylglycerol acyltransferase, EC 2.3.1.20
   1,2-Diacyl-sn-glycerol [endoplasmic reticulum] + Acyl_CoA [compartment p] → CO-A [compartment p] + Triacylglycerols [endoplasmic reticulum]

128. 2.3.1.23-RXN:Lysophosphatidylcholine acyltransferase
   2-Lysophosphatidylcholines [endoplasmic reticulum] + Acyl_CoA [compartment p] ⇌ CO-A [compartment p] + PHOSPHATIDYL-CHOLINE [endoplasmic reticulum]

129. PHOSPHOLIPASE-A2-RXN:Phospholipase, EC 3.1.1.4
   PHOSPHATIDYL-CHOLINE [endoplasmic reticulum] + H2O [cytosol] → 2-Lysophosphatidylcholines [endoplasmic reticulum] + Fatty-Acids [cytosol] + H+ [cytosol]

130. Fatty_Acids_pc
   Fatty-Acids [compartment p] ⇌ Fatty-Acids [cytosol]

131. ETHANOLAMINEPHOSPHOTRANSFERASE-RXN:Ethanolaminephosphotransferase, EC 2.7.8.1
   CDP-ETHANOLAMINE [mitochondrion] + 1,2-Diacyl-sn-glycerol [endoplasmic reticulum] → CMP [mitochondrion] + L-1-PHOSPHATIDYL-ETHANOLAMINE [endoplasmic reticulum] + H+ [cytosol]

132. L_1_PHOSPHATIDYL_ETHANOLAMINE_rc
   L-1-PHOSPHATIDYL-ETHANOLAMINE [endoplasmic reticulum] → L-1-PHOSPHATIDYL-ETHANOLAMINE [cytosol]

133. L_1_PHOSPHATIDYL_ETHANOLAMINE_mc
   L-1-PHOSPHATIDYL-ETHANOLAMINE [cytosol] → L-1-PHOSPHATIDYL-ETHANOLAMINE [mitochondrion]

134. RXN-5781:Diacylglycerol cholinephosphotransferase, EC 2.7.8.2
   CDP-CHOLINE [mitochondrion] + 1,2-Diacyl-sn-glycerol [endoplasmic reticulum] → CMP [mitochondrion] + PHOSPHATIDYL-CHOLINE [endoplasmic reticulum] + H+ [mitochondrion]

135. dTMP_mc
   dTMP [mitochondrion] ⇌ dTMP [cytosol]

136. dUMP_mc
   dUMP [mitochondrion] ⇌ dUMP [cytosol]

137. dUMP_pc
   dUMP [compartment p] ⇌ dUMP [cytosol]

138. FORMATETHFLIG-RXN:Formate--tetrahydrofolate ligase, EC 6.3.4.3
   ATP [compartment p] + Formate [compartment p] + Tetrahydrofolate [compartment p] → 10-FORMYL-THF [compartment p] + ADP [compartment p] + Pi [cytosol]

139. 10_FORMYL_THF_pc
   10-FORMYL-THF [compartment p] ⇌ 10-FORMYL-THF [cytosol]

140. FORMATE_mc
   Formate [mitochondrion] ⇌ Formate [cytosol]

141. FORMATE_pc
   Formate [compartment p] ⇌ Formate [cytosol]

142. FUM_pc
   Fumarate [compartment p] ⇌ Fumarate [cytosol]

143. FUM_PROTON_vc
   Fumarate [cytosol] + 2 H+ [vacuole] ⇌ Fumarate [vacuole] + 2 H+ [cytosol]

144. G6P_Pi_pc
   GLC-6-P [compartment p] + Pi [cytosol] ⇌ GLC-6-P [cytosol] + Pi [compartment p]

145. GLC_ec
   beta-D-Glucose [extracellular space] + H+ [extracellular space] → beta-D-Glucose [cytosol] + H+ [cytosol]

146. GLC_PROTON_rev_vc
   beta-D-Glucose [cytosol] + H+ [vacuole] → beta-D-Glucose [vacuole] + H+ [cytosol]

147. GLC_vc
   beta-D-Glucose [vacuole] → beta-D-Glucose [cytosol]

148. GLC_pc
   beta-D-Glucose [compartment p] ⇌ beta-D-Glucose [cytosol]

149. GLUTACONYL_COA_xc
   CO-A [cytosol] + GLUTACONYL-COA [compartment x] ⇌ CO-A [compartment x] + GLUTACONYL-COA [cytosol]

150. GLUTACONYL_COA_mc
   CO-A [cytosol] + GLUTACONYL-COA [mitochondrion] ⇌ CO-A [mitochondrion] + GLUTACONYL-COA [cytosol]

151. GLUTARYL-COA-DEHYDROG-RXN
   GLUTARYL-COA [mitochondrion] + UBIQUINONE [mi] → GLUTACONYL-COA [mitochondrion] + UBIQUINOL [mi]

152. GLYCEROL 3P pc
   GLYCEROL-3P [mitochondrion] ⇌ GLYCEROL-3P [cytosol]

153. GLYCEROL_3P_pc
   GLYCEROL-3P [compartment p] ⇌ GLYCEROL-3P [cytosol]

154. RXN0-5260:Glycerol-3-phosphate dehydrogenase, EC 1.1.5.3
   GLYCEROL-3P [cytosol] + UBIQUINONE [mc] → DIHYDROXY-ACETONE-PHOSPHATE [cytosol] + UBIQUINOL [mc]

155. GLYCOLLATE_pc
   Glycolate [compartment p] ⇌ Glycolate [cytosol]

156. GLYCERATE_GLYCOLLATE_pc
   Glycerate [cytosol] + Glycolate [compartment p] ⇌ Glycerate [compartment p] + Glycolate [cytosol]

157. Glycolate_xc
   Glycolate [compartment x] ⇌ Glycolate [cytosol]

158. GLY_mc
   Glycine [mitochondrion] ⇌ Glycine [cytosol]

159. GLY_PROTON_vc
   Glycine [cytosol] + H+ [vacuole] → Glycine [vacuole] + H+ [cytosol]

160. GLY_PROTON_rev_vc
   Glycine [vacuole] + H+ [vacuole] → Glycine [cytosol] + H+ [cytosol]

161. GLY_pc
   Glycine [compartment p] ⇌ Glycine [cytosol]

162. GLY_xc
   Glycine [compartment x] ⇌ Glycine [cytosol]

163. GMP_pc
   GMP [compartment p] ⇌ GMP [cytosol]

164. Glycerate_xc
   Glycerate [compartment x] ⇌ Glycerate [cytosol]

165. H2O_ec
   H2O [extracellular space] ⇌ H2O [cytosol]

166. H2O_mc
   H2O [mitochondrion] ⇌ H2O [cytosol]

167. H2O_pc
   H2O [compartment p] ⇌ H2O [cytosol]

168. H2O_xc
   H2O [compartment x] ⇌ H2O [cytosol]

169. HOMO_CYS_pc
   HOMO-CYS [compartment p] ⇌ HOMO-CYS [cytosol]

170. plastidic HS diffusion
   H2S [compartment p] ⇌ H2S [cytosol]

171. H_im
   H+ [compartment i] → H+ [mitochondrion]

172. H_mc
   H+ [cytosol] → H+ [mitochondrion]

173. H_pc
   H+ [compartment p] ⇌ H+ [cytosol]

174. H_xc
   H+ [compartment x] ⇌ H+ [cytosol]

175. ILE_mc
   L-Isoleucine [mitochondrion] ⇌ L-Isoleucine [cytosol]

176. ILE_PROTON_vc
   L-Isoleucine [cytosol] + H+ [vacuole] → L-Isoleucine [vacuole] + H+ [cytosol]

177. ILE_PROTON_rev_vc
   L-Isoleucine [vacuole] + H+ [vacuole] → L-Isoleucine [cytosol] + H+ [cytosol]

178. ILE_pc
   L-Isoleucine [compartment p] ⇌ L-Isoleucine [cytosol]

179. ISOBUTYRYL-COA_mc
   ISOBUTYRYL-COA [mitochondrion] ⇌ ISOBUTYRYL-COA [cytosol]

180. ISOBUTYRYL-COA_xc
   ISOBUTYRYL-COA [compartment x] ⇌ ISOBUTYRYL-COA [cytosol]

181. K_ec
   KI [extracellular space] + H+ [extracellular space] → KI [cytosol] + H+ [cytosol]

182. K_rev_vc
   KI [cytosol] + H+ [vacuole] → KI [vacuole] + H+ [cytosol]

183. LEU_mc
   L-Leucine [mitochondrion] ⇌ L-Leucine [cytosol]

184. LEU_PROTON_vc
   L-Leucine [cytosol] + H+ [vacuole] → L-Leucine [vacuole] + H+ [cytosol]

185. LEU_PROTON_rev_vc
   L-Leucine [vacuole] + H+ [vacuole] → L-Leucine [cytosol] + H+ [cytosol]

186. LEU_pc
   L-Leucine [compartment p] ⇌ L-Leucine [cytosol]

187. MEPROPCOA-FAD-RXN:2-methylacyl-CoA dehydrogenase, EC 1.3.99.12
   ISOBUTYRYL-COA [mitochondrion] + UBIQUINONE [mi] → METHACRYL-COA [mitochondrion] + UBIQUINOL [mi]

188. METHYLENE_THF_mc
   METHYLENE-THF [mitochondrion] ⇌ METHYLENE-THF [cytosol]

189. METHYLENE_THF_pc
   METHYLENE-THF [compartment p] ⇌ METHYLENE-THF [cytosol]

190. MET_pc
   L-Methionine [compartment p] ⇌ L-Methionine [cytosol]

191. MET_PROTON_vc
   L-Methionine [cytosol] + H+ [vacuole] → L-Methionine [vacuole] + H+ [cytosol]

192. MET_PROTON_rev_vc
   L-Methionine [vacuole] + H+ [vacuole] → L-Methionine [cytosol] + H+ [cytosol]

193. Mg_ec
   MGII [extracellular space] → MGII [cytosol]

194. MG2_rev_vc
   MGII [cytosol] + 2 H+ [vacuole] → MGII [vacuole] + 2 H+ [cytosol]

195. Mitochondrial_ATP_Synthase_m
   3 ADP [mitochondrion] + 10 H+ [compartment i] + 3 Pi [mitochondrion] → 3 ATP [mitochondrion] + 7 H+ [mitochondrion] + 3 H2O [mitochondrion]

196. NADH-DEHYDROG-A-RXN:NADH dehydrogenase (ubiquinone), EC 1.6.5.3
   NADH [mitochondrion] + 5 H+ [mitochondrion] + UBIQUINONE [mc] → NAD [mitochondrion] + 4 H+ [cytosol] + UBIQUINOL [mc]

197. NADH-DEHYDROG-A-RXN:NADH dehydrogenase (ubiquinone), EC 1.6.5.3
   NADH [mitochondrion] + 5 H+ [mitochondrion] + UBIQUINONE [mi] → NAD [mitochondrion] + 4 H+ [compartment i] + UBIQUINOL [mi]

198. NH4_ec
   NH3 [extracellular space] → NH3 [cytosol]

199. NH4_mc
   NH3 [mitochondrion] ⇌ NH3 [cytosol]

200. NH4_pc
   NH3 [compartment p] ⇌ NH3 [cytosol]

201. NH4_vc
   NH3 [vacuole] ⇌ NH3 [cytosol]

202. NITRITE_pc
   Nitrite [cytosol] + H+ [cytosol] → Nitrite [compartment p] + H+ [compartment p]

203. Nitrate_ec
   Nitrate [extracellular space] + 2 H+ [extracellular space] → Nitrate [cytosol] + 2 H+ [cytosol]

204. NITRATE_PROTON_rev_vc
   2 Nitrate [cytosol] + H+ [vacuole] → 2 Nitrate [vacuole] + H+ [cytosol]

205. NITRATE_vc
   Nitrate [vacuole] → Nitrate [cytosol]

206. O2_ec
   OXYGEN-MOLECULE [extracellular space] ⇌ OXYGEN-MOLECULE [cytosol]

207. O2_mc
   OXYGEN-MOLECULE [mitochondrion] ⇌ OXYGEN-MOLECULE [cytosol]

208. O2_pc
   OXYGEN-MOLECULE [compartment p] ⇌ OXYGEN-MOLECULE [cytosol]

209. O2_xc
   OXYGEN-MOLECULE [compartment x] ⇌ OXYGEN-MOLECULE [cytosol]

210. PALMITATE_pc
   Palmitate [compartment p] ⇌ Palmitate [cytosol]

211. PALMITATE_xc
   Palmitate [compartment x] ⇌ Palmitate [cytosol]

212. PEP_Pi_pc
   PHOSPHO-ENOL-PYRUVATE [compartment p] + Pi [cytosol] ⇌ PHOSPHO-ENOL-PYRUVATE [cytosol] + Pi [compartment p]

213. PHE_pc
   L-Phenylalanine [compartment p] ⇌ L-Phenylalanine [cytosol]

214. PHE_PROTON_vc
   L-Phenylalanine [cytosol] + H+ [vacuole] → L-Phenylalanine [vacuole] + H+ [cytosol]

215. PHE_PROTON_rev_vc
   L-Phenylalanine [vacuole] + H+ [vacuole] → L-Phenylalanine [cytosol] + H+ [cytosol]

216. PHOSPHORYL-CHOLINE_mc
   PHOSPHORYL-CHOLINE [mitochondrion] ⇌ PHOSPHORYL-CHOLINE [cytosol]

217. PHOSPHORYL-ETHANOLAMINE_mc
   PHOSPHORYL-ETHANOLAMINE [mitochondrion] ⇌ PHOSPHORYL-ETHANOLAMINE [cytosol]

218. PROPIONYL-COA_mc
   PROPIONYL-COA [mitochondrion] ⇌ PROPIONYL-COA [cytosol]

219. PROPIONYL-COA_xc
   PROPIONYL-COA [compartment x] ⇌ PROPIONYL-COA [cytosol]

220. PROTONATP_rev_vc
   ATP [cytosol] + H2O [cytosol] → ADP [cytosol] + H+ [vacuole] + Pi [cytosol]

221. PROTON_ATPase_c
   ATP [cytosol] + H2O [cytosol] → ADP [cytosol] + H+ [extracellular space] + Pi [cytosol]

222. PROTON_PPi_rev_vc
   PPi [cytosol] + H2O [cytosol] → H+ [vacuole] + 2 Pi [cytosol]

223. PYRUVATE_PROTON_mc
   H+ [mitochondrion] + Pyruvate [mitochondrion] ⇌ H+ [cytosol] + Pyruvate [cytosol]

224. PYRUVATE_pc
   Pyruvate [compartment p] ⇌ Pyruvate [cytosol]

225. Photon_ep
   Photon [extracellular space] → Photon [compartment p]

226. PSII-RXN:NIL, EC 1.10.3.-
   2 PLASTOQUINONE [compartment p] + 4 H+ [compartment p] + 4 Photon [compartment p] + 2 H2O [compartment p] → OXYGEN-MOLECULE [compartment p] + 2 PLASTOQUINOL_1 [compartment p] + 4 H+ [compartment l]

227. PLASTOQUINOL--PLASTOCYANIN-REDUCTASE-RXN:Plastoquinol--plastocyanin reductase, EC 1.10.99.1
   2 Oxidized_Plastocyanins [compartment p] + PLASTOQUINOL_1 [compartment p] + 2 H+ [compartment p] → PLASTOQUINONE [compartment p] + 4 H+ [compartment l] + 2 Plastocyanin_Reduced [compartment p]

228. NADPH_Dehydrogenase_p
   PLASTOQUINONE [compartment p] + 6 H+ [compartment p] + 2 Reduced_ferredoxins [compartment p] → 2 Oxidized_ferredoxins [compartment p] + PLASTOQUINOL_1 [compartment p] + 4 H+ [compartment l]

229. Pi_PROTON_mc
   H+ [mitochondrion] + Pi [mitochondrion] ⇌ H+ [cytosol] + Pi [cytosol]

230. Pi_ec
   3 H+ [extracellular space] + Pi [extracellular space] → 3 H+ [cytosol] + Pi [cytosol]

231. Pi_xc
   Pi [compartment x] ⇌ Pi [cytosol]

232. Plastidial_ATP_Synthase_p
   3 ADP [compartment p] + 14 H+ [compartment l] + 3 Pi [compartment p] → 3 ATP [compartment p] + 11 H+ [compartment p] + 3 H2O [compartment p]

233. RXN0-2301:NIL, EC 1.3.99.10
   ISOVALERYL-COA [mitochondrion] + UBIQUINONE [mi] → 3-METHYL-CROTONYL-COA [mitochondrion] + UBIQUINOL [mi]

234. RXN0-5330:NADH dehydrogenase (ubiquinone), EC 1.6.5.-
   NADPH [cytosol] + H+ [cytosol] + UBIQUINONE [mc] → NADP [cytosol] + UBIQUINOL [mc]

235. RXN0-5330:NADH dehydrogenase (ubiquinone), EC 1.6.5.-
   NADPH [mitochondrion] + H+ [mitochondrion] + UBIQUINONE [mc] → NADP [mitochondrion] + UBIQUINOL [mc]

236. RXN0-5330:NADH dehydrogenase (ubiquinone), EC 1.6.5.-
   NADPH [mitochondrion] + H+ [mitochondrion] + UBIQUINONE [mi] → NADP [mitochondrion] + UBIQUINOL [mi]

237. RXN0-5330:NADH dehydrogenase (ubiquinone), EC 1.6.5.-
   NADH [cytosol] + H+ [cytosol] + UBIQUINONE [mc] → NAD [cytosol] + UBIQUINOL [mc]

238. RXN0-5330:NADH dehydrogenase (ubiquinone), EC 1.6.5.-
   NADH [mitochondrion] + H+ [mitochondrion] + UBIQUINONE [mc] → NAD [mitochondrion] + UBIQUINOL [mc]

239. RXN0-5330:NADH dehydrogenase (ubiquinone), EC 1.6.5.-
   NADH [mitochondrion] + H+ [mitochondrion] + UBIQUINONE [mi] → NAD [mitochondrion] + UBIQUINOL [mi]

240. RXN_14351_pc
   MALTOSE [compartment p] → MALTOSE [cytosol]

241. RXN-14903
   L-Proline [mitochondrion] + UBIQUINONE [mc] → L-DELTA-PYRROLINE_5-CARBOXYLATE [mitochondrion] + H+ [cytosol] + UBIQUINOL [mc]

242. RXN-14903
   L-Proline [mitochondrion] + UBIQUINONE [mi] → L-DELTA-PYRROLINE_5-CARBOXYLATE [mitochondrion] + H+ [mitochondrion] + UBIQUINOL [mi]

243. RXN-3422, EC 2.1.1.68
   5-HYDROXY-FERULIC-ACID [cytosol] + S-ADENOSYLMETHIONINE [cytosol] → ADENOSYL-HOMO-CYS [cytosol] + H+ [vacuole] + SINAPATE [cytosol]

244. RXN-6883:NIL
   2 Oxidized_Ferroproteins [mitochondrion] + UBIQUINOL [mc] → 2 H+ [mitochondrion] + 2 Reduced_Ferroproteins [mitochondrion] + UBIQUINONE [mc]

245. RXN-6883:NIL
   2 Oxidized_Ferroproteins [mitochondrion] + UBIQUINOL [mi] → 2 H+ [mitochondrion] + 2 Reduced_Ferroproteins [mitochondrion] + UBIQUINONE [mi]

246. RXN-9104:NIL, EC 2.4.2.24
   UDP-D-XYLOSE [cytosol] → H+ [compartment p] + UDP [cytosol] + XYLAN [cytosol]

247. SER_mc
   L-Serine [mitochondrion] ⇌ L-Serine [cytosol]

248. SER_PROTON_vc
   H+ [vacuole] + L-Serine [cytosol] → H+ [cytosol] + L-Serine [vacuole]

249. SER_PROTON_rev_vc
   H+ [vacuole] + L-Serine [vacuole] → H+ [cytosol] + L-Serine [cytosol]

250. SER_pc
   L-Serine [compartment p] ⇌ L-Serine [cytosol]

251. SER_xc
   L-Serine [compartment x] ⇌ L-Serine [cytosol]

252. SO4_ec
   3 H+ [extracellular space] + Sulfate [extracellular space] → 3 H+ [cytosol] + Sulfate [cytosol]

253. SO4_pc
   Sulfate [compartment p] ⇌ Sulfate [cytosol]

254. Sucrose_ec
   H+ [extracellular space] + Sucrose [extracellular space] → H+ [cytosol] + Sucrose [cytosol]

255. SUCROSE_PROTON_vc
   H+ [vacuole] + Sucrose [cytosol] → H+ [cytosol] + Sucrose [vacuole]

256. SUCROSE_PROTON_rev_vc
   H+ [vacuole] + Sucrose [vacuole] → H+ [cytosol] + Sucrose [cytosol]

257. THF_mc
   Tetrahydrofolate [mitochondrion] ⇌ Tetrahydrofolate [cytosol]

258. THF_pc
   Tetrahydrofolate [compartment p] ⇌ Tetrahydrofolate [cytosol]

259. THR_pc
   L-Threonine [compartment p] ⇌ L-Threonine [cytosol]

260. THR_PROTON_vc
   H+ [vacuole] + L-Threonine [cytosol] → H+ [cytosol] + L-Threonine [vacuole]

261. THR_PROTON_rev_vc
   H+ [vacuole] + L-Threonine [vacuole] → H+ [cytosol] + L-Threonine [cytosol]

262. TRP_pc
   L-Tryptophan [compartment p] ⇌ L-Tryptophan [cytosol]

263. TRP_PROTON_vc
   H+ [vacuole] + L-Tryptophan [cytosol] → H+ [cytosol] + L-Tryptophan [vacuole]

264. TRP_PROTON_rev_vc
   H+ [vacuole] + L-Tryptophan [vacuole] → H+ [cytosol] + L-Tryptophan [cytosol]

265. TRYTOPHAN--TRNA-LIGASE-RXN:Tryptophan--tRNA ligase, EC 6.1.1.4
   ATP [cytosol] + H+ [compartment p] + L-Tryptophan [cytosol] + Charged TRP tRNAs [cytosol] → AMP [cytosol] + Charged TRP tRNAs [cytosol] + PPi [cytosol]

266. TYR_pc
   L-Tyrosine [compartment p] ⇌ L-Tyrosine [cytosol]

267. TYR_PROTON_vc
   H+ [vacuole] + L-Tyrosine [cytosol] → H+ [cytosol] + L-Tyrosine [vacuole]

268. TYR_PROTON_rev_vc
   H+ [vacuole] + L-Tyrosine [vacuole] → H+ [cytosol] + L-Tyrosine [cytosol]

269. UREA_mc
   Urea [mitochondrion] ⇌ Urea [cytosol]

270. VAL_mc
   L-Valine [mitochondrion] ⇌ L-Valine [cytosol]

271. VAL_PROTON_vc
   H+ [vacuole] + L-Valine [cytosol] → H+ [cytosol] + L-Valine [vacuole]

272. VAL_PROTON_rev_vc
   H+ [vacuole] + L-Valine [vacuole] → H+ [cytosol] + L-Valine [cytosol]

273. VAL_pc
   L-Valine [compartment p] ⇌ L-Valine [cytosol]

274. WATER_vc
   H2O [vacuole] ⇌ H2O [cytosol]

275. X5P_Pi_pc
   Pi [cytosol] + XYLULOSE-5-PHOSPHATE [compartment p] ⇌ Pi [compartment p] + XYLULOSE-5-PHOSPHATE [cytosol]

276. isopentenyl pyrophosphate transporter
   DELTA3-ISOPENTENYL-PP [cytosol] ⇌ DELTA3-ISOPENTENYL-PP [compartment p]

277. 1.10.2.2-RXN:Ubiquinol--cytochrome c reductase
   2 Cytochromes C Oxidized [mc] + 2 H+ [mitochondrion] + UBIQUINOL [mc] → 2 Cytochromes C Reduced [mc] + 4 H+ [cytosol] + UBIQUINONE [mc]

278. CYTOCHROME-C-OXIDASE-RXN:Cytochrome-c oxidase, EC 1.9.3.1
   4 Cytochromes C Reduced [mc] + OXYGEN-MOLECULE [mitochondrion] + 8 H+ [mitochondrion] → 4 Cytochromes C Oxidized [mc] + 4 H+ [cytosol] + 2 H2O [mitochondrion]

279. 1.10.2.2-RXN:Ubiquinol--cytochrome c reductase
   2 Cytochromes C Oxidized [mi] + 2 H+ [mitochondrion] + UBIQUINOL [mi] → 2 Cytochromes C Reduced [mi] + 4 H+ [compartment i] + UBIQUINONE [mi]

280. CYTOCHROME-C-OXIDASE-RXN:Cytochrome-c oxidase, EC 1.9.3.1
   4 Cytochromes C Reduced [mi] + OXYGEN-MOLECULE [mitochondrion] + 8 H+ [mitochondrion] → 4 Cytochromes C Oxidized [mi] + 4 H+ [compartment i] + 2 H2O [mitochondrion]

281. ASN_PROTON_rev_vc
   L-Asparagine [vacuole] + H+ [vacuole] → L-Asparagine [cytosol] + H+ [cytosol]

282. ASN_PROTON_vc
   L-Asparagine [cytosol] + H+ [vacuole] → L-Asparagine [vacuole] + H+ [cytosol]

283. FRU_PROTON_rev_vc
   FRU [cytosol] + H+ [vacuole] → FRU [vacuole] + H+ [cytosol]

284. FRU_vc
   FRU [vacuole] → FRU [cytosol]

285. L_ALPHA_ALANINE_PROTON_rev_vc
   L-ALPHA-ALANINE [vacuole] + H+ [vacuole] → L-ALPHA-ALANINE [cytosol] + H+ [cytosol]

286. L_ALPHA_ALANINE_PROTON_vc
   L-ALPHA-ALANINE [cytosol] + H+ [vacuole] → L-ALPHA-ALANINE [vacuole] + H+ [cytosol]

Subsystem: Transport